Tyrosine metabolism - Mycobacterium tuberculosis EAI5
KEGG pathway mtx00350
Organism: Mycobacterium tuberculosis EAI5 (Prokaryotes > Bacteria > Actinomycetota > Mycobacterium)
Projected from a reference pathway through KEGG orthologs, so not all of it need apply to this organism.
Class: Metabolism > Amino acid metabolism

Reactions:
L-Tyrosine <=> 3-(4-Hydroxyphenyl)pyruvate. L-Tyrosine + 2-Oxoglutarate <=> 3-(4-Hydroxyphenyl)pyruvate + L-Glutamate (R00734, EC 2.6.1.9). Catalysed by histidinol-phosphate aminotransferase: M943_19385, M943_11550, M943_08340.
3,4-Dihydroxyphenylacetate => Homovanillate. S-Adenosyl-L-methionine + 3,4-Dihydroxyphenylacetate <=> S-Adenosyl-L-homocysteine + Homovanillate (R03304, EC 2.1.1.6). Catalysed by catechol O-methyltransferase: M943_08875.
Tyramine => 4-Hydroxyphenylacetaldehyde. Tyramine + H2O + Oxygen <=> 4-Hydroxyphenylacetaldehyde + Ammonia + Hydrogen peroxide (R02382, EC 1.4.3.4). Catalysed by monoamine oxidase: M943_16355.
Succinate semialdehyde => Succinate. Succinate semialdehyde + NAD+ + H2O <=> Succinate + NADH + H+ (R00713, EC 1.2.1.16). Catalysed by succinate-semialdehyde dehydrogenase / glutarate-semialdehyde dehydrogenase: M943_01245, gabD2 (M943_09030).
Succinate semialdehyde => Succinate. Succinate semialdehyde + NADP+ + H2O <=> Succinate + NADPH + H+ (R00714, EC 1.2.1.16, 1.2.1.79). Catalysed by succinate-semialdehyde dehydrogenase / glutarate-semialdehyde dehydrogenase: M943_01245, gabD2.
Dopamine => 3,4-Dihydroxyphenylacetaldehyde. Dopamine + H2O + Oxygen <=> 3,4-Dihydroxyphenylacetaldehyde + Ammonia + Hydrogen peroxide (R04300, EC 1.4.3.4). Catalysed by monoamine oxidase: M943_16355.
Dopamine => 3-Methoxytyramine. S-Adenosyl-L-methionine + Dopamine <=> S-Adenosyl-L-homocysteine + 3-Methoxytyramine (R04301, EC 2.1.1.6). Catalysed by catechol O-methyltransferase: M943_08875.
3-Methoxytyramine => 3-Methoxy-4-hydroxyphenylacetaldehyde. 3-Methoxytyramine + H2O + Oxygen <=> 3-Methoxy-4-hydroxyphenylacetaldehyde + Hydrogen peroxide + Ammonia (R04890, EC 1.4.3.4). Catalysed by monoamine oxidase: M943_16355.
L-Noradrenaline => 3,4-Dihydroxymandelaldehyde. L-Noradrenaline + H2O + Oxygen <=> 3,4-Dihydroxymandelaldehyde + Ammonia + Hydrogen peroxide (R02532, EC 1.4.3.4). Catalysed by monoamine oxidase: M943_16355.
3,4-Dihydroxymandelate <=> 3-Methoxy-4-hydroxymandelate. S-Adenosyl-L-methionine + 3,4-Dihydroxymandelate <=> S-Adenosyl-L-homocysteine + 3-Methoxy-4-hydroxymandelate (R04887, EC 2.1.1.6). Catalysed by catechol O-methyltransferase: M943_08875.
L-Noradrenaline => L-Normetanephrine. S-Adenosyl-L-methionine + L-Noradrenaline <=> S-Adenosyl-L-homocysteine + L-Normetanephrine (R02534, EC 2.1.1.6). Catalysed by catechol O-methyltransferase: M943_08875.
L-Normetanephrine => 3-Methoxy-4-hydroxyphenylglycolaldehyde. L-Normetanephrine + H2O + Oxygen <=> 3-Methoxy-4-hydroxyphenylglycolaldehyde + Ammonia + Hydrogen peroxide (R04893, EC 1.4.3.4). Catalysed by monoamine oxidase: M943_16355.
L-Adrenaline => 3,4-Dihydroxymandelaldehyde. L-Adrenaline + H2O + Oxygen <=> 3,4-Dihydroxymandelaldehyde + Methylamine + Hydrogen peroxide (R02919, EC 1.4.3.4). Catalysed by monoamine oxidase: M943_16355.
L-Adrenaline => L-Metanephrine. S-Adenosyl-L-methionine + L-Adrenaline <=> S-Adenosyl-L-homocysteine + L-Metanephrine (R02920, EC 2.1.1.6). Catalysed by catechol O-methyltransferase: M943_08875.
L-Metanephrine => 3-Methoxy-4-hydroxyphenylglycolaldehyde. L-Metanephrine + H2O + Oxygen <=> 3-Methoxy-4-hydroxyphenylglycolaldehyde + Hydrogen peroxide + Methylamine (R04894, EC 1.4.3.4). Catalysed by monoamine oxidase: M943_16355.
3,4-Dihydroxyphenylethyleneglycol <=> 3,4-Dihydroxymandelaldehyde. 3,4-Dihydroxyphenylethyleneglycol + NAD+ <=> 3,4-Dihydroxymandelaldehyde + NADH + H+ (R04880, EC 1.1.1.1). Catalysed by alcohol dehydrogenase: M943_00890, M943_08005; S-(hydroxymethyl)glutathione dehydrogenase / alcohol dehydrogenase: M943_03985; alcohol dehydrogenase, propanol-preferring: M943_09675.
3,4-Dihydroxyphenylethyleneglycol => 3-Methoxy-4-hydroxyphenylethyleneglycol. S-Adenosyl-L-methionine + 3,4-Dihydroxyphenylethyleneglycol <=> S-Adenosyl-L-homocysteine + 3-Methoxy-4-hydroxyphenylethyleneglycol (R04881, EC 2.1.1.6). Catalysed by catechol O-methyltransferase: M943_08875.
